iCTH659 (maranasgroup/iCTH669): Pantothenate and CoA biosynthesis
Organism: an organism or community that the file does not name
6 reactions and 4 genes.
The model file names no subsystems; reactions are grouped by the subsystem or pathway that their identifiers have in BiGG, VMH, KEGG or MetaCyc, so a group may be only a fragment of its pathway.

1. Aldehyde dehydrogenase  3 aminopropanal  NAD, EC 1.2.1.3, 1.2.1.5, 1.2.1.19
   3 Aminopropanal c + H2O_c + NAD_c => beta Alanine c + 2 H plus c + NADH_c  (cytosol)
   Genes: GenBank_Aldehyde_Dehydrogenase_Clo1313_2911

2. ATP:pantetheine 4'-phosphotransferase, EC 2.7.1.33, 2.7.1.34
   ATP_c + Pantetheine_c => ADP_c + H plus c + Phosphopantetheine_c  (cytosol)
   Genes: GenBank_putative_transcriptional_acitvator,_Baf_family_Clo1313_0175

3. ATP:pantothenoyl-L-cysteine 4'-phosphotransferase, EC 2.7.1.33
   ATP_c + N Pantothenoylcysteine c => R 4 Phosphopantothenoyl L cysteine c + ADP_c + H plus c  (cytosol)
   Genes: GenBank_putative_transcriptional_acitvator,_Baf_family_Clo1313_0175

4. Dephospho-CoA nucleotidohydrolase, EC 3.6.1.9
   Dephospho CoA c + H2O_c => AMP_c + Phosphopantetheine_c  (cytosol)
   Genes: GenBank_MazG_family_protein_Clo1313_0245

5. 5,10-Methylenetetrahydrofolate:3-methyl-2-oxobutanoate hydroxymethyltransferase, EC 2.1.2.11
   3 Methyl 2 oxobutanoate c + 5 10 Methylenetetrahydrofolate c + H2O_c => 2 Dehydropantoate c + Tetrahydrofolate_c  (cytosol)
   Genes: GenBank_3__methyl__2__oxobutanoate_hydroxymethyltransferase_Clo1313_1316

6. 2-dehydropantoate formaldehyde-lyase (3-methyl-2-oxobutanoate-forming), EC 2.1.2.11
   2 Dehydropantoate c => 3 Methyl 2 oxobutanoate c + formaldehyde  (cytosol)
   Genes: GenBank_3__methyl__2__oxobutanoate_hydroxymethyltransferase_Clo1313_1316

Genes: GenBank_Aldehyde_Dehydrogenase_Clo1313_2911, GenBank_putative_transcriptional_acitvator,_Baf_family_Clo1313_0175, GenBank_3__methyl__2__oxobutanoate_hydroxymethyltransferase_Clo1313_1316, GenBank_MazG_family_protein_Clo1313_0245